iJN1463_naringeninB12 (ivanmm25/FLYCOP_tools): Aromatic Compounds Degradation, B Ketoadipate pathway
Organism: Pseudomonas putida KT2440
23 reactions and 29 genes.
The model file names no subsystems; reactions are grouped by the subsystem or pathway that their identifiers have in BiGG, VMH, KEGG or MetaCyc, so a group may be only a fragment of its pathway.

- 3,4-Dihydroxy-trans-cinnamate + ATP + CoA → AMP + Caffeoyl-CoA + Diphosphate in the cytosol. Feruloyl coenzyme A synthetase  AMP forming (EC 6.2.1.12), encoded by PP_3356.
- Caffeoyl-CoA + H2O → 3,4-dihydroxybenzaldehyde + Acetyl-CoA in the cytosol. Enoyl CoA hydratasealdolase, encoded by PP_3358.
- 3,4-dihydroxybenzaldehyde + H2O + NAD+ → 3,4-Dihydroxybenzoate + 2 H+ + NADH in the cytosol. Vanillin NAD oxidoreductase  34dhbald, encoded by PP_3357.
- 3,4-Dihydroxybenzoate + O2 → Cis,cis-Butadiene-1,2,4-tricarboxylate + 2 H+ in the cytosol. Protocatechuate 3 4 dioxygenase (EC 1.13.11.3), encoded by PP_4655 and PP_4656.
- Cis,cis-Butadiene-1,2,4-tricarboxylate + H+ → 4-Carboxymuconolactone in the cytosol. 3 carboxy cis cis muconate cycloisomerase (EC 5.5.1.2), encoded by PP_1379.
- 4-Carboxymuconolactone + H+ → 5-Oxo-4,5-dihydrofuran-2-acetate + CO2 in the cytosol. 4-CARBOXYMUCONOLACTONE-DECARBOXYLASE-RXN (EC 4.1.1.44), encoded by PP_1381 or PP_3648.
- Mucolactone ⇌ 5-Oxo-4,5-dihydrofuran-2-acetate in the cytosol. Mucolactone isomerase (EC 5.3.3.4), encoded by PP_3714.
- 5-Oxo-4,5-dihydrofuran-2-acetate + H2O → 3-Oxoadipate + H+ in the cytosol. 3-oxoadipate enol-lactone hydrolase (EC 3.1.1.24), encoded by PP_1380.
- 3-Oxoadipate + Succinyl-CoA → 3-Oxoadipyl-CoA + Succinate in the cytosol. 3-oxoadipate CoA-transferase (EC 2.8.3.6), encoded by PP_3951 and PP_3952.
- 3-Dehydroshikimate → 3,4-Dihydroxybenzoate + H2O in the cytosol. Dehydroshikimate dehydratase (EC 4.2.1.118), encoded by PP_2554.
- Benzoate + H+ + O2 + NADH → Cis-1,2-Dihydroxycyclohexa-3,5-diene-1-carboxylate + NAD+ in the cytosol. Benzoate 1,2-dioxygenase (EC 1.14.12.10), encoded by (pWW0_102 and pWW0_101 and pWW0_100) or (PP_3161 and PP_3162 and PP_3163).
- Cis-1,2-Dihydroxycyclohexa-3,5-diene-1-carboxylate + NAD+ → CO2 + Catechol + NADH in the cytosol. 1,2-dihydrodihydroxybenzoate dehydrogenase (EC 1.3.1.25), encoded by PP_3164 or pWW0_099.
- Catechol + O2 → Cis,cis-Muconate + 2 H+ in the cytosol. Catechol 1,2-dioxygenase; (EC 1.13.11.1), encoded by PP_3166 or PP_3713.
- Cis,cis-Muconate + H+ ⇌ Mucolactone in the cytosol. Muconate cycloisomerase (EC 5.5.1.1), encoded by PP_3715.
- Coniferol + NAD+ → Coniferyl aldehyde + H+ + NADH in the cytosol. Coniferyl alcohol dehydrogenase, encoded by PP_2426.
- Coniferyl aldehyde + H2O + NAD+ → Ferulate + 2 H+ + NADH in the cytosol. Coniferyl aldehyde dehydrogenase (EC 1.2.1.68), encoded by PP_5120.
- ATP + CoA + Ferulate → AMP + Feruloyl-CoA + Diphosphate in the cytosol. Feruloyl coenzyme A synthetase  AMP forming (EC 6.2.1.12, 6.2.1.34), encoded by PP_3356.
- Feruloyl-CoA + H2O → Acetyl-CoA + Vanillin in the cytosol. Enoyl coa hydratasealdolase (EC 4.1.2.41), encoded by PP_3358.
- H2O + NAD+ + Vanillin → 2 H+ + NADH + Vanillate in the cytosol. VanillinNAD oxidoreductase (EC 1.2.1.67), encoded by PP_3357.
- H+ + O2 + NADH + Vanillate → 3,4-Dihydroxybenzoate + Formaldehyde + H2O + NAD+ in the cytosol. Vanillateoxygen oxidoreductase  demethylating (EC 1.14.13.82), encoded by PP_3736 and PP_3737.
- Trans 4 Hydroxycinnamate + ATP + CoA → P coumaroyl CoA C30H38N7O18P3S1 + AMP + Diphosphate in the cytosol. 4-Coumarate:Coa Ligase (AMP-Forming) (EC 6.2.1.12), encoded by PP_3356.
- P coumaroyl CoA C30H38N7O18P3S1 + H2O → 4-Hydroxybenzaldehyde + Acetyl-CoA in the cytosol. Enoyl CoA hydratasealdolase, encoded by PP_3358.
- 4-Hydroxybenzoate + H+ + O2 + NADPH → 3,4-Dihydroxybenzoate + H2O + NADP+ in the cytosol. 4 hydroxybenzoate NADPHoxygen oxidoreductase  3 hydroxylating (EC 1.14.13.2, 1.14.13.33), encoded by PP_3537.

Genes: PP_3164, pWW0_099, PP_3358, PP_3356, PP_3166, PP_3713, PP_2554, PP_3715, PP_1379, PP_3714, PP_1380, PP_4655, PP_4656, PP_3357, PP_3736, PP_3737, pWW0_102, pWW0_101, pWW0_100, PP_3161, PP_3162, PP_3163, PP_2426, PP_5120, PP_3951, PP_3952, PP_1381, PP_3648, PP_3537